Transport, Inner Membrane in Deinococcus radiopugnans
Subsystem of KBase model GCF_000800395.1, a genome-scale metabolic model of Deinococcus radiopugnans. It holds 15 reactions and 50 genes.
The model file names no subsystems; reactions are grouped by the subsystem or pathway that their identifiers have in BiGG, VMH, KEGG or MetaCyc, so a group may be only a fragment of its pathway.

1. Cob(1)alamin transport via ABC system (rxn10147_c0), EC 3.6.3.33
   H2O [cytosol] + ATP [cytosol] + Cbl [extracellular space] => ADP [cytosol] + Phosphate [cytosol] + H+ [cytosol] + Cbl [cytosol]
   Genes: QR90_RS03695

2. ATP phosphohydrolase (glycerol-3-phosphate-importing) (rxn05158_c0), EC 3.6.3.20, 7.6.2.j
   H2O [cytosol] + ATP [cytosol] + Glycerol-3-phosphate [extracellular space] => ADP [cytosol] + Phosphate [cytosol] + H+ [cytosol] + Glycerol-3-phosphate [cytosol]
   Genes: (QR90_RS03185 and QR90_RS13990 and QR90_RS13995 and QR90_RS14195) or QR90_RS14005 or QR90_RS14000

3. nonpolar-amino-acid-transporting ATPase (rxn05161_c0), EC 3.6.3.22
   H2O [cytosol] + ATP [cytosol] + L-Leucine [extracellular space] => ADP [cytosol] + Phosphate [cytosol] + H+ [cytosol] + L-Leucine [cytosol]
   Genes: (QR90_RS10445 and QR90_RS04620 and QR90_RS07290 and QR90_RS07005 and QR90_RS15720 and QR90_RS02265) or (QR90_RS04600 and QR90_RS15700 and QR90_RS11515 and QR90_RS07315 and QR90_RS03055) or (QR90_RS10455 and QR90_RS15710 and QR90_RS02280 and QR90_RS04610 and QR90_RS06995) or (QR90_RS04615 and QR90_RS02260 and QR90_RS07295 and QR90_RS07300 and QR90_RS10450 and QR90_RS06980) or (QR90_RS10460 and QR90_RS15705 and QR90_RS02275 and QR90_RS07305 and QR90_RS04605 and QR90_RS06990) or QR90_RS07000

4. spermidine transport via ABC system (rxn05175_c0), EC 3.6.3.31
   H2O [cytosol] + ATP [cytosol] + Spermidine [extracellular space] => ADP [cytosol] + Phosphate [cytosol] + H+ [cytosol] + Spermidine [cytosol]
   Genes: QR90_RS03170 and QR90_RS12030

5. putrescine transport via ABC system (rxn05163_c0), EC 3.6.3.31
   H2O [cytosol] + ATP [cytosol] + Putrescine [extracellular space] => ADP [cytosol] + Phosphate [cytosol] + H+ [cytosol] + Putrescine [cytosol]
   Genes: QR90_RS03170 and QR90_RS12030

6. ATP phosphohydrolase (disaccharide-importing) (rxn05608_c0), EC 3.6.3.18
   H2O [cytosol] + ATP [cytosol] + Amylotriose [extracellular space] => ADP [cytosol] + Phosphate [cytosol] + H+ [cytosol] + Amylotriose [cytosol]
   Genes: QR90_RS07115 and QR90_RS07120 and QR90_RS07880 and QR90_RS07060 and QR90_RS07065 and QR90_RS07055 and QR90_RS10650 and QR90_RS07110 and QR90_RS10660

7. Maltose-ABC transport (rxn05170_c0), EC 3.6.3.18, 3.6.3.19, 3.A.1.1.-
   H2O [cytosol] + ATP [cytosol] + Maltose [extracellular space] => ADP [cytosol] + Phosphate [cytosol] + H+ [cytosol] + Maltose [cytosol]
   Genes: QR90_RS07115 and QR90_RS07120 and QR90_RS07880 and QR90_RS07060 and QR90_RS07065 and QR90_RS07055 and QR90_RS10650 and QR90_RS07110 and QR90_RS10660

8. Glycine betaine transport via ABC system (rxn05181_c0), EC 3.A.1.12.-
   H2O [cytosol] + ATP [cytosol] + BET [extracellular space] => ADP [cytosol] + Phosphate [cytosol] + H+ [cytosol] + BET [cytosol]
   Genes: QR90_RS15045

9. nonpolar-amino-acid-transporting ATPase (rxn05165_c0), EC 3.6.3.22
   H2O [cytosol] + ATP [cytosol] + L-Proline [extracellular space] => ADP [cytosol] + Phosphate [cytosol] + H+ [cytosol] + L-Proline [cytosol]
   Genes: QR90_RS15045

10. manganese transport in via proton symport (rxn05618_c0), EC 2.A.55.-.-
   Mn2+ [extracellular space] + H+ [extracellular space] => Mn2+ [cytosol] + H+ [cytosol]
   Genes: QR90_RS10315

11. maltohexaose transport via ABC system (rxn10174_c0)
   H2O [cytosol] + ATP [cytosol] + Maltohexaose [extracellular space] => ADP [cytosol] + Phosphate [cytosol] + H+ [cytosol] + Maltohexaose [cytosol]
   Genes: (QR90_RS07115 and QR90_RS07880 and QR90_RS07060) or (QR90_RS10660 and QR90_RS07055 and QR90_RS07120) or (QR90_RS10650 and QR90_RS07065 and QR90_RS07110)

12. nonpolar-amino-acid-transporting ATPase (rxn05179_c0), EC 3.6.3.22
   H2O [cytosol] + ATP [cytosol] + L-Isoleucine [extracellular space] => ADP [cytosol] + Phosphate [cytosol] + H+ [cytosol] + L-Isoleucine [cytosol]
   Genes: (QR90_RS10445 and QR90_RS04620 and QR90_RS07290 and QR90_RS07005 and QR90_RS15720 and QR90_RS02265) or (QR90_RS04600 and QR90_RS15700 and QR90_RS11515 and QR90_RS07315 and QR90_RS03055) or (QR90_RS10455 and QR90_RS15710 and QR90_RS02280 and QR90_RS04610 and QR90_RS06995) or (QR90_RS07300 and QR90_RS02260 and QR90_RS07295 and QR90_RS04615 and QR90_RS10450 and QR90_RS06980) or (QR90_RS15705 and QR90_RS10460 and QR90_RS02275 and QR90_RS07305 and QR90_RS04605 and QR90_RS06990)

13. nonpolar-amino-acid-transporting ATPase (rxn05168_c0), EC 3.6.3.22
   H2O [cytosol] + ATP [cytosol] + L-Valine [extracellular space] => ADP [cytosol] + Phosphate [cytosol] + H+ [cytosol] + L-Valine [cytosol]
   Genes: (QR90_RS10445 and QR90_RS04620 and QR90_RS07290 and QR90_RS07005 and QR90_RS15720 and QR90_RS02265) or (QR90_RS04600 and QR90_RS15700 and QR90_RS11515 and QR90_RS07315 and QR90_RS03055) or (QR90_RS10455 and QR90_RS15710 and QR90_RS02280 and QR90_RS04610 and QR90_RS06995) or (QR90_RS04615 and QR90_RS07300 and QR90_RS07295 and QR90_RS02260 and QR90_RS10450 and QR90_RS06980) or (QR90_RS15705 and QR90_RS10460 and QR90_RS02275 and QR90_RS07305 and QR90_RS04605 and QR90_RS06990)

14. thiamine transport via ABC system (rxn05177_c0), EC 7.6.2.p
   H2O [cytosol] + ATP [cytosol] + Thiamin [extracellular space] => ADP [cytosol] + Phosphate [cytosol] + H+ [cytosol] + Thiamin [cytosol]
   Genes: QR90_RS03125

15. D-glucose transport via PEP:Pyr PTS (rxn05226_c0)
   D-Glucose [extracellular space] + Phosphoenolpyruvate [cytosol] => Pyruvate [cytosol] + D-glucose-6-phosphate [cytosol]

Genes: QR90_RS03695, QR90_RS03185, QR90_RS13990, QR90_RS13995, QR90_RS14195, QR90_RS14005, QR90_RS14000, QR90_RS10445, QR90_RS04620, QR90_RS07290, QR90_RS07005, QR90_RS15720, QR90_RS02265, QR90_RS04600, QR90_RS15700, QR90_RS11515, QR90_RS07315, QR90_RS03055, QR90_RS10455, QR90_RS15710, QR90_RS02280, QR90_RS04610, QR90_RS06995, QR90_RS04615, QR90_RS02260, QR90_RS07295, QR90_RS07300, QR90_RS10450, QR90_RS06980, QR90_RS10460, QR90_RS15705, QR90_RS02275, QR90_RS07305, QR90_RS04605, QR90_RS06990, QR90_RS07000, QR90_RS03170, QR90_RS12030, QR90_RS07115, QR90_RS07120, QR90_RS07880, QR90_RS07060, QR90_RS07065, QR90_RS07055, QR90_RS10650, QR90_RS07110, QR90_RS10660, QR90_RS15045, QR90_RS10315, QR90_RS03125